L_lactis_310 (DriesClose/Validation-PaRMMoSaHN): S-adenosyl-L-methionine salvage I
Organism: an organism or community that the file does not name
10 reactions and 4 genes.

1. S-Adenosyl-L-homocysteine homocysteinylribohydrolase, EC 3.2.2.9
   H2O + S-Adenosyl-homocysteine ⇌ Adenine + S-Ribosylhomocysteine  (cytosol)
   Genes: MAHDIM_10920
   KEGG R00194; MetaNetX MNXR95625

2. Methylthioadenosine methylthioribohydrolase, EC 3.2.2.9, 3.2.2.16
   H2O + 5-Methylthioadenosine ⇌ Adenine + 5-Methylthio-D-ribose  (cytosol)
   Genes: MAHDIM_10920
   KEGG R01401; MetaNetX MNXR101744

3. 5'-deoxyadenosine nuclosidase, EC 3.2.2.9
   H2O + 5'-Deoxyadenosine ⇌ Adenine + 5'-deoxyribose  (cytosol)
   Genes: MAHDIM_10920
   MetaNetX MNXR95069

4. 5'-deoxyadenosine nuclosidase, EC 3.2.2.9
   H2O + 5'-Deoxyadenosine ⇌ Adenine + 5-Deoxy-D-ribose  (cytosol)
   Genes: MAHDIM_10920
   MetaNetX MNXR95069

5. S-(5-deoxy-D-ribos-5-yl)-L-homocysteine homocysteine-lyase, EC 4.4.1.21, 3.13.1.2
   H2O + S-Ribosylhomocysteine ⇌ Homocysteine + D-Ribose  (cytosol)
   Genes: MAHDIM_01955

6. 5-Methyltetrahydropteroyltri-L-glutamate:L-homocysteine S-methyltransferase, EC 2.1.1.14
   Homocysteine + 5-Methyltetrahydropteroyltri-L-glutamate → L-Methionine + Tetrahydropteroyltri-L-glutamate  (cytosol)
   Genes: MAHDIM_07165
   KEGG R04405; MetaNetX MNXR101555

7. ATP:L-methionine S-adenosyltransferase, EC 2.5.1.6, 2.4.2.13
   H2O + ATP + L-Methionine → PPi + Phosphate + H+ + S-Adenosyl-L-methionine  (cytosol)
   Genes: MAHDIM_11030
   KEGG R00177; MetaNetX MNXR101407

8. 5-methyltetrahydropteroyltri-L-glutamate:L-selenohomocysteine Se-methyltransferase, EC 2.1.1.14
   5-Methyltetrahydropteroyltri-L-glutamate + Selenohomocysteine ⇌ Tetrahydropteroyltri-L-glutamate + Selenomethionine  (cytosol)
   Genes: MAHDIM_07165

9. ATP:L-selenomethione S-adenosyltransferase, EC 2.5.1.6, 2.4.2.13
   H2O + ATP + Selenomethionine → PPi + Phosphate + H+ + Se-Adenosylselenomethionine  (cytosol)
   Genes: MAHDIM_11030
   KEGG R04771; MetaNetX MNXR104321

10. S-ribosylhomocysteine lyase, EC 4.4.1.21, 3.13.1.2
   S-Ribosylhomocysteine ⇌ Homocysteine + 4-5-dihydroxy-2-3-pentanedione  (cytosol)
   Genes: MAHDIM_01955
   KEGG R01291; MetaNetX MNXR104026

Genes: MAHDIM_11030, MAHDIM_10920, MAHDIM_01955, MAHDIM_07165